One subsystem of output_orthofinder_from_IAI1 (PaulineGHG/aucomana), a genome-scale metabolic model of an organism or community that the file does not name: 6 reactions and 5 genes.

reaction | equation | compartment | EC | gene rule | PMID
quinolinate synthase, L-aspartate oxidase (B protein) subunit | L-aspartate + dioxygen -> H+ + 2-iminosuccinate + hydrogen peroxide | cytosol | - | LF82_1433 | -
quinolinate synthase, subunit A | 2-iminosuccinate + glycerone phosphate -> quinolinate + 2 H2O + phosphate | cytosol | - | LF82_1432 | -
quinolinate phosphoribosyltransferase | 5-phospho-α-D-ribose 1-diphosphate + quinolinate + 2 H+ -> CO2 + β-nicotinate D-ribonucleotide + diphosphate | cytosol | - | LF82_1434 | -
nicotinic acid mononucleotide adenylyltransferase, NAD(P)-dependent | β-nicotinate D-ribonucleotide + ATP + H+ -> diphosphate + nicotinate adenine dinucleotide | cytosol | - | LF82_1435 | -
NAD synthetase, NH3/glutamine-dependent | ATP + L-glutamine + nicotinate adenine dinucleotide + H2O -> H+ + L-glutamate + AMP + diphosphate + NAD+ | cytosol | - | LF82_1436 | -
NAD synthetase, NH3/glutamine-dependent | nicotinate adenine dinucleotide + ammonium + ATP -> H+ + AMP + diphosphate + NAD+ | cytosol | - | LF82_1436 | -

Subsystem: NAD de novo biosynthesis I (from aspartate)